glutathione-glutaredoxin redox reactions in an organism or community that the file does not name
Subsystem of MAGs_co_8030 (ParkinsonLab/ChickenGIT_modeling), a genome-scale metabolic model of an organism or community that the file does not name. It holds 3 reactions.

- 2 GSH + Insulin <=> Oxidized glutathione + Insulin dithiol in the cytosol. Glutathione:protein-disulfide oxidoreductase (EC 1.8.4.2), no gene assigned.
- Oxidized glutathione + Protein dithiol <=> 2 GSH + Protein disulfide in the cytosol. Glutathione:protein-disulfide oxidoreductase (EC 1.8.4.2), no gene assigned.
- 2 GSH + glutaredoxin (oxidized) <=> Oxidized glutathione + glutaredoxin (reduced) in the cytosol. glutaredoxin reductase (EC 1.8.4.2), no gene assigned.